One subsystem of Path2Models BMID000000142010, a genome-scale metabolic model of Rhizobium etli (strain CIAT 652): 103 reactions and 190 genes.
The model assigns no subsystems; reactions are grouped by the KEGG pathway of their KEGG reaction, so a group may be only a fragment of its pathway. Arrows are two-way because the pipeline did not curate directions.

1. ATP:pyruvate 2-O-phosphotransferase, EC 2.7.1.40
   pyruvate + ATP <-> H(+) + ADP + phosphoenolpyruvate  (intracellular)
   Genes: RHECIAT_CH0003793 or RHECIAT_CH0001540 or MetaCyc_GH4T_3792_MONOMER

2. GTP:pyruvate 2-O-phosphotransferase, EC 2.7.1.40
   H(+) + pyruvate + GTP <-> H(+) + GDP(2-) + phosphoenolpyruvate  (intracellular)
   Genes: RHECIAT_CH0003793 or RHECIAT_CH0001540

3. 2'-Deoxyguanosine 5'-diphosphate:oxidized-thioredoxin 2'-oxidoreductase, EC 1.17.4.1
   thioredoxin + GDP(2-) <-> thioredoxin disulfide + H2O + dGDP  (intracellular)
   Genes: RHECIAT_CH0001839 or RHECIAT_CH0003988 or RHECIAT_CH0003989

4. ATP:dGMP phosphotransferase, EC 2.7.4.12, 2.7.4.8
   dGDP + ADP <-> ATP + dGMP(2-)  (intracellular)
   Genes: RHECIAT_CH0001516

5. 2'-Deoxyguanosine 5'-monophosphate phosphohydrolase, EC 3.1.3.2, 3.1.3.31, 3.1.3.5, 3.1.3.6, 3.6.1.11
   H2O + dGMP(2-) <-> 2'-deoxyguanosine + phosphate  (intracellular)
   Genes: RHECIAT_CH0001913 or RHECIAT_CH0003809

6. Deoxyguanosine:orthophosphate ribosyltransferase, EC 2.4.2.1, 2.4.2.4
   guanine + 2-deoxy-alpha-D-ribose 1-phosphate(2-) <-> 2'-deoxyguanosine + phosphate  (intracellular)
   Genes: RHECIAT_CH0000237 or MetaCyc_GH4T_237_MONOMER

7. dGTP triphosphohydrolase, EC 3.1.5.1
   H2O + dGTP(3-) <-> H(+) + triphosphate(4-) + 2'-deoxyguanosine  (intracellular)
   Genes: RHECIAT_CH0001903 or MetaCyc_GH4T_1902_MONOMER

8. ATP:deoxyguanosine 5'-phosphotransferase, EC 2.7.1.113, 2.7.1.74
   H(+) + dGMP(2-) + ADP <-> ATP + 2'-deoxyguanosine  (intracellular)
   Genes: RHECIAT_CH0001913 or RHECIAT_CH0003809

9. 2'-Deoxyguanosine 5'-triphosphate diphosphohydrolase, EC 3.5.4.25, 3.6.1.-, 3.6.1.19, 3.6.1.23, 3.6.1.55, 3.6.1.56
   H2O + dGTP(3-) <-> H(+) + diphosphate(3-) + dGMP(2-)  (intracellular)
   Genes: RHECIAT_CH0000400

10. 5-phosphoribosylamine:diphosphate phospho-alpha-D-ribosyltransferase (glutamate-amidating), EC 2.4.2.14
   H2O + L-glutamine zwitterion + 5-phosphoribosyl diphosphate <-> diphosphate(3-) + 5-phosphonato-D-ribosylaminium(1-) + L-glutamate  (intracellular)
   Genes: RHECIAT_CH0001499 or MetaCyc_GH4T_6125_MONOMER or MetaCyc_GH4T_1498_MONOMER

11. Xanthosine-5'-phosphate:L-glutamine amido-ligase (AMP-forming), EC 6.3.4.1, 6.3.5.2
   H2O + 5'-xanthylate(2-) + ATP + L-glutamine zwitterion <-> 2 H(+) + diphosphate(3-) + GMP(3-) + AMP + L-glutamate  (intracellular)
   Genes: RHECIAT_CH0000334 or RHECIAT_CH0004193 or MetaCyc_GH4T_278_MONOMER or MetaCyc_GH4T_378_MONOMER or MetaCyc_GH4T_3888_MONOMER or MetaCyc_GH4T_334_MONOMER or MetaCyc_GH4T_4192_MONOMER

12. 5'-Phosphoribosylformylglycinamide:L-glutamine amido-ligase (ADP-forming), EC 6.3.5.3
   H2O + ATP + L-glutamine zwitterion + N(2)-formyl-N(1)-(5-phospho-D-ribosyl)glycinamide(2-) <-> H(+) + 2-(Formamido)-N1-(5-prime-phosphoribosyl)acetamidine + ADP + L-glutamate + phosphate  (intracellular)
   Genes: RHECIAT_CH0002389 or RHECIAT_CH0002391 or RHECIAT_CH0002396 or MetaCyc_GH4T_2388_MONOMER or MetaCyc_GH4T_2390_MONOMER or MetaCyc_GH4T_2395_MONOMER

13. 2-(Formamido)-N1-(5-phosphoribosyl)acetamidine cyclo-ligase (ADP-forming), EC 6.3.3.1
   H(+) + ATP + 2-(Formamido)-N1-(5-prime-phosphoribosyl)acetamidine <-> H(+) + 5-amino-1-(5-phosphonato-D-ribosyl)imidazol-3-ium + ADP + phosphate  (intracellular)
   Genes: RHECIAT_CH0001556 or MetaCyc_GH4T_1555_MONOMER

14. 5-amino-1-(5-phospho-D-ribosyl)imidazole:carbon-dioxide ligase (ADP-forming), EC 6.3.4.18
   2 H(+) + 5-carboxylatoamino-1-(5-O-phosphonato-D-ribosyl)imidazole(3-) + ADP + phosphate <-> ATP + 5-amino-1-(5-phosphonato-D-ribosyl)imidazol-3-ium + bicarbonate  (intracellular)
   Genes: RHECIAT_CH0003782 or MetaCyc_GH4T_3781_MONOMER

15. 1-(5-phospho-D-ribosyl)-5-amino-4-imidazolecarboxylate carboxy-lyase, EC 4.1.1.21
   2 H(+) + 5-amino-1-(5-phosphonato-D-ribosyl)imidazole-4-carboxylate <-> CO(2) + 5-amino-1-(5-phosphonato-D-ribosyl)imidazol-3-ium  (intracellular)
   Genes: MetaCyc_GH4T_3780_MONOMER or MetaCyc_GH4T_3781_MONOMER

16. Urea amidohydrolase, EC 3.5.1.5
   2 H(+) + urea + H2O <-> CO(2) + 2 NH4(+)  (intracellular)
   Genes: RHECIAT_CH0003548 or RHECIAT_CH0003551 or RHECIAT_CH0003553 or MetaCyc_GH4T_3547_MONOMER or MetaCyc_GH4T_3550_MONOMER or MetaCyc_GH4T_3552_MONOMER

17. (S)-ureidoglycolate amidohydrolase (decarboxylating), EC 3.5.3.19
   2 H(+) + H2O + (-)-ureidoglycolate <-> CO(2) + 2 NH4(+) + glyoxylate  (intracellular)
   Genes: RHECIAT_CH0003361 or MetaCyc_GH4T_3360_MONOMER

18. ATP:carbamate phosphotransferase, EC 2.7.2.2
   2 H(+) + carbamoyl phosphate(2-) + ADP <-> CO(2) + NH4(+) + ATP  (intracellular)
   Genes: RHECIAT_CH0000126 or MetaCyc_GH4T_126_MONOMER

19. Ureidoglycine aminohydrolase, EC 3.5.3.-, 3.5.3.9
   H2O + (S)-2-ureidoglycine <-> NH4(+) + (-)-ureidoglycolate  (intracellular)
   Genes: RHECIAT_PA0000276

20. Deoxyadenosine aminohydrolase, EC 3.5.4.17, 3.5.4.4
   H(+) + H2O + 2'-deoxyadenosine <-> NH4(+) + 2'-deoxyinosine  (intracellular)
   Genes: RHECIAT_CH0000242 or MetaCyc_GH4T_242_MONOMER

21. Deoxyinosine:orthophosphate ribosyltransferase, EC 2.4.2.1, 2.4.2.4
   hypoxanthine + 2-deoxy-alpha-D-ribose 1-phosphate(2-) <-> phosphate + 2'-deoxyinosine  (intracellular)
   Genes: RHECIAT_CH0000237 or MetaCyc_GH4T_237_MONOMER

22. Adenosine aminohydrolase, EC 3.5.4.4
   H(+) + H2O + adenosine <-> NH4(+) + inosine  (intracellular)
   Genes: RHECIAT_CH0000242 or MetaCyc_GH4T_242_MONOMER

23. Inosine 5'-monophosphate phosphohydrolase, EC 3.1.3.1, 3.1.3.31, 3.1.3.5
   inosine + phosphate <-> IMP(2-) + H2O  (intracellular)
   Genes: RHECIAT_CH0001913 or RHECIAT_CH0003809 or MetaCyc_GH4T_1912_MONOMER or MetaCyc_GH4T_3808_MONOMER

24. IMP:L-aspartate ligase (GDP-forming), EC 6.3.4.4
   H(+) + IMP(2-) + L-aspartate(1-) + GTP <-> 2 H(+) + GDP(2-) + N(6)-(1,2-dicarboxylatoethyl)-AMP(4-) + phosphate  (intracellular)
   Genes: RHECIAT_CH0003588 or RHECIAT_CH0004205 or MetaCyc_GH4T_4204_MONOMER or MetaCyc_GH4T_3587_MONOMER

25. N6-(1,2-dicarboxyethyl)AMP AMP-lyase (fumarate-forming), EC 4.3.2.2
   AMP + fumarate(2-) <-> N(6)-(1,2-dicarboxylatoethyl)-AMP(4-)  (intracellular)
   Genes: RHECIAT_CH0002383 or MetaCyc_GH4T_2382_MONOMER

26. ATP:GMP phosphotransferase, EC 2.7.4.8
   H(+) + GMP(3-) + ATP <-> GDP(2-) + ADP  (intracellular)
   Genes: RHECIAT_CH0001516 or MetaCyc_GH4T_1515_MONOMER

27. guanosine-3',5'-bis(diphosphate) 3'-diphosphohydrolase, EC 3.1.7.2
   H(+) + guanosine 3',5'-bis(diphosphate) + H2O <-> diphosphate(3-) + GDP(2-)  (intracellular)
   Genes: RHECIAT_CH0001453 or MetaCyc_GH4T_1452_MONOMER

28. polyribonucleotide:phosphate guanylyltransferase, EC 2.7.7.8
   A 3'-phosphopolynucleotide + phosphate <-> GDP(2-) + A 3'-phosphopolynucleotide  (intracellular)
   Genes: RHECIAT_CH0000147

29. polyribonucleotide:phosphate adenylyltransferase, EC 2.7.7.8
   A 3'-phosphopolynucleotide + phosphate <-> A 3'-phosphopolynucleotide + ADP  (intracellular)
   Genes: RHECIAT_CH0000147

30. ATP:polynucleotide adenylyltransferase, EC 2.7.7.19, 2.7.7.48, 2.7.7.6
   ATP + A 3'-phosphopolynucleotide <-> diphosphate(3-) + A 3'-phosphopolynucleotide  (intracellular)
   Genes: RHECIAT_CH0001452 or RHECIAT_CH0001741 or RHECIAT_CH0001742 or RHECIAT_CH0001773

31. GTP:RNA guanylyltransferase (DNA-directed), EC 2.7.7.48, 2.7.7.6
   A 3'-phosphopolynucleotide + GTP <-> diphosphate(3-) + A 3'-phosphopolynucleotide  (intracellular)
   Genes: RHECIAT_CH0001452 or RHECIAT_CH0001741 or RHECIAT_CH0001742 or RHECIAT_CH0001773

32. ATP diphosphate-lyase (cyclizing; 3',5'-cyclic-AMP-forming), EC 4.6.1.1
   ATP <-> diphosphate(3-) + 3',5'-cyclic AMP(1-)  (intracellular)
   Genes: RHECIAT_CH0001286 or RHECIAT_CH0001562 or RHECIAT_CH0002267 or RHECIAT_CH0002597 or RHECIAT_CH0002668 or RHECIAT_CH0002833 or RHECIAT_CH0003853 or RHECIAT_CH0003874 or RHECIAT_CH0003974 or RHECIAT_CH0003987 or RHECIAT_PA0000045 or RHECIAT_PA0000051 or RHECIAT_PA0000053 or MetaCyc_GH4T_5909_MONOMER or MetaCyc_GH4T_2086_MONOMER or MetaCyc_GH4T_2649_MONOMER or MetaCyc_GH4T_2696_MONOMER or MetaCyc_GH4T_2960_MONOMER or MetaCyc_GH4T_3906_MONOMER or MetaCyc_GH4T_5833_MONOMER or MetaCyc_GH4T_5839_MONOMER or MetaCyc_GH4T_5841_MONOMER or MetaCyc_GH4T_5912_MONOMER or MetaCyc_GH4T_1285_MONOMER or MetaCyc_GH4T_1561_MONOMER or MetaCyc_GH4T_2195_MONOMER or MetaCyc_GH4T_2266_MONOMER or MetaCyc_GH4T_2596_MONOMER or MetaCyc_GH4T_2667_MONOMER or MetaCyc_GH4T_2790_MONOMER or MetaCyc_GH4T_2820_MONOMER or MetaCyc_GH4T_2832_MONOMER or MetaCyc_GH4T_3852_MONOMER or MetaCyc_GH4T_3873_MONOMER or MetaCyc_GH4T_3874_MONOMER or MetaCyc_GH4T_3907_MONOMER or MetaCyc_GH4T_3973_MONOMER or MetaCyc_GH4T_3986_MONOMER

33. Deoxyadenosine 5'-triphosphate:DNA deoxynucleotidyltransferase (DNA-directed), EC 2.7.7.7
   diphosphate(3-) + DNA <-> dATP + DNA  (intracellular)
   Genes: RHECIAT_CH0000006 or RHECIAT_CH0000163 or RHECIAT_CH0000190 or RHECIAT_CH0000356 or RHECIAT_CH0001525 or RHECIAT_CH0001699 or RHECIAT_CH0002244 or RHECIAT_CH0002983 or RHECIAT_CH0004411 or RHECIAT_PA0000321

34. ATP:dADP phosphotransferase, EC 2.7.4.6
   ATP + dADP <-> dATP + ADP  (intracellular)
   Genes: RHECIAT_CH0001540 or RHECIAT_CH0003793 or MetaCyc_GH4T_1539_MONOMER

35. dATP:pyruvate 2-O-phosphotransferase, EC 2.7.1.40
   pyruvate + dATP <-> H(+) + dADP + phosphoenolpyruvate  (intracellular)
   Genes: RHECIAT_CH0003793 or RHECIAT_CH0001540

36. 2'-Deoxyadenosine 5'-diphosphate:oxidized-thioredoxin 2'-oxidoreductase, EC 1.17.4.1
   thioredoxin + ADP <-> thioredoxin disulfide + H2O + dADP  (intracellular)
   Genes: RHECIAT_CH0001839 or RHECIAT_CH0003988 or RHECIAT_CH0003989 or MetaCyc_GH4T_1838_MONOMER or MetaCyc_GH4T_3987_MONOMER or MetaCyc_GH4T_3988_MONOMER

37. ATP:dAMP phosphotransferase, EC 2.7.4.11, 2.7.4.3
   dADP + ADP <-> ATP + dAMP  (intracellular)
   Genes: RHECIAT_CH0001770

38. 2'-Deoxyadenosine 5'-monophosphate phosphohydrolase, EC 3.1.3.5
   H2O + dAMP <-> 2'-deoxyadenosine + phosphate  (intracellular)
   Genes: RHECIAT_CH0001913 or RHECIAT_CH0003809

39. Deoxyadenosine:orthophosphate ribosyltransferase, EC 2.4.2.1, 2.4.2.4
   adenine + 2-deoxy-alpha-D-ribose 1-phosphate(2-) <-> 2'-deoxyadenosine + phosphate  (intracellular)
   Genes: RHECIAT_CH0000237

40. ATP:deoxyadenosine 5'-phosphotransferase, EC 2.7.1.74, 2.7.1.76
   H(+) + dAMP + ADP <-> ATP + 2'-deoxyadenosine  (intracellular)
   Genes: RHECIAT_CH0001913 or RHECIAT_CH0003809

41. dGTP:pyruvate 2-O-phosphotransferase, EC 2.7.1.40
   pyruvate + dGTP(3-) <-> H(+) + dGDP + phosphoenolpyruvate  (intracellular)
   Genes: RHECIAT_CH0003793 or RHECIAT_CH0001540

42. ATP:dGDP phosphotransferase, EC 2.7.4.6
   H(+) + ATP + dGDP <-> dGTP(3-) + ADP  (intracellular)
   Genes: RHECIAT_CH0001540 or RHECIAT_CH0003793 or MetaCyc_GH4T_1539_MONOMER

43. Deoxyguanosine 5'-triphosphate:DNA deoxynucleotidyltransferase (DNA-directed), EC 2.7.7.7
   diphosphate(3-) + DNA <-> dGTP(3-) + DNA  (intracellular)
   Genes: RHECIAT_CH0000006 or RHECIAT_CH0000163 or RHECIAT_CH0000190 or RHECIAT_CH0000356 or RHECIAT_CH0001525 or RHECIAT_CH0001699 or RHECIAT_CH0002244 or RHECIAT_CH0002983 or RHECIAT_CH0004411 or RHECIAT_PA0000321

44. AMP:diphosphate phospho-D-ribosyltransferase, EC 2.4.2.7, 2.4.2.8
   adenine + 5-phosphoribosyl diphosphate <-> diphosphate(3-) + AMP  (intracellular)
   Genes: RHECIAT_CH0003194 or RHECIAT_PB0000373 or MetaCyc_GH4T_5778_MONOMER or MetaCyc_GH4T_3193_MONOMER

45. Xanthosine-5'-phosphate:ammonia ligase (AMP-forming), EC 6.3.4.1, 6.3.5.2
   2 H(+) + diphosphate(3-) + GMP(3-) + AMP <-> NH4(+) + 5'-xanthylate(2-) + ATP  (intracellular)
   Genes: RHECIAT_CH0000334 or RHECIAT_CH0004193 or MetaCyc_GH4T_334_MONOMER

46. Adenine aminohydrolase, EC 3.5.4.2
   H(+) + adenine + H2O <-> NH4(+) + hypoxanthine  (intracellular)
   Genes: RHECIAT_CH0003252 or RHECIAT_CH0003664 or MetaCyc_GH4T_3251_MONOMER or MetaCyc_GH4T_3663_MONOMER

47. IMP:diphosphate phospho-D-ribosyltransferase, EC 2.4.2.8
   hypoxanthine + 5-phosphoribosyl diphosphate <-> diphosphate(3-) + IMP(2-)  (intracellular)
   Genes: RHECIAT_CH0004071 or MetaCyc_GH4T_4070_MONOMER

48. IMP:NAD+ oxidoreductase, EC 1.1.1.205
   H(+) + NADH(2-) + 5'-xanthylate(2-) <-> IMP(2-) + H2O + NAD(+)  (intracellular)
   Genes: RHECIAT_CH0000879 or MetaCyc_GH4T_2291_MONOMER or MetaCyc_GH4T_2533_MONOMER or MetaCyc_GH4T_878_MONOMER

49. Inosine 5'-triphosphate pyrophosphohydrolase, EC 3.6.1.-, 3.6.1.19, 3.6.1.8
   H2O + ITP(3-) <-> H(+) + diphosphate(3-) + IMP(2-)  (intracellular)
   Genes: RHECIAT_CH0002068 or RHECIAT_CH0000400

50. IMP 1,2-hydrolase (decyclizing), EC 2.1.2.3, 3.5.4.10
   IMP(2-) + H2O <-> 5-formamido-1-(5-phospho-D-ribosyl)imidazole-4-carboxamide(2-)  (intracellular)
   Genes: RHECIAT_CH0004399 or MetaCyc_GH4T_4398_MONOMER

51. 10-Formyltetrahydrofolate:5'-phosphoribosyl-5-amino-4-imidazolecarboxamide formyltransferase, EC 2.1.2.3
   10-formyltetrahydrofolate(2-) + 5-amino-1-(5-phospho-D-ribosyl)imidazole-4-carboxamide(2-) <-> 5-formamido-1-(5-phospho-D-ribosyl)imidazole-4-carboxamide(2-) + (6S)-5,6,7,8-tetrahydrofolate  (intracellular)
   Genes: RHECIAT_CH0004399 or RHECIAT_CH0001555 or RHECIAT_CH0003236 or MetaCyc_GH4T_4398_MONOMER

52. 5-formaminoimidazole-4-carboxamide-1-beta-D-ribofuranosyl 5'-monophosphate synthetase, EC 6.3.4.-
   ATP + 5-amino-1-(5-phospho-D-ribosyl)imidazole-4-carboxamide(2-) + formate <-> 5-formamido-1-(5-phospho-D-ribosyl)imidazole-4-carboxamide(2-) + ADP + phosphate  (intracellular)
   Genes: RHECIAT_CH0004399

53. 10-Formyltetrahydrofolate:5'-phosphoribosylglycinamide formyltransferase, EC 2.1.2.2
   H(+) + N(2)-formyl-N(1)-(5-phospho-D-ribosyl)glycinamide(2-) + (6S)-5,6,7,8-tetrahydrofolate <-> 10-formyltetrahydrofolate(2-) + N(1)-(5-phospho-D-ribosyl)glycinamide(1-)  (intracellular)
   Genes: RHECIAT_CH0001555 or RHECIAT_CH0003236 or RHECIAT_CH0004399 or MetaCyc_GH4T_1554_MONOMER

54. 5-Phospho-D-ribosylamine:glycine ligase (ADP-forming), EC 6.3.4.13
   H(+) + N(1)-(5-phospho-D-ribosyl)glycinamide(1-) + ADP + phosphate <-> glycine + ATP + 5-phosphonato-D-ribosylaminium(1-)  (intracellular)
   Genes: RHECIAT_CH0000977 or MetaCyc_GH4T_976_MONOMER

55. 5'-Inosinate phosphoribohydrolase, EC 3.2.2.12
   hypoxanthine + D-ribose 5-phosphate <-> IMP(2-) + H2O  (intracellular)
   Genes: RHECIAT_CH0004071

56. XMP:pyrophosphate phosphoribosyltransferase, EC 2.4.2.22, 2.4.2.8
   9H-xanthine + 5-phosphoribosyl diphosphate <-> diphosphate(3-) + 5'-xanthylate(2-)  (intracellular)
   Genes: RHECIAT_CH0004071 or RHECIAT_CH0001840 or MetaCyc_GH4T_1839_MONOMER

57. GMP:diphosphate 5-phospho-alpha-D-ribosyltransferase, EC 2.4.2.22, 2.4.2.7, 2.4.2.8
   guanine + 5-phosphoribosyl diphosphate <-> diphosphate(3-) + GMP(3-)  (intracellular)
   Genes: RHECIAT_CH0004071 or RHECIAT_CH0001840 or RHECIAT_CH0003194 or RHECIAT_PB0000373 or MetaCyc_GH4T_4070_MONOMER

58. Guanosine 5'-monophosphate phosphohydrolase, EC 3.1.3.1, 3.1.3.2, 3.1.3.25, 3.1.3.31, 3.1.3.5, 3.1.3.6, 3.6.1.11
   guanosine + phosphate <-> GMP(3-) + H2O  (intracellular)
   Genes: RHECIAT_CH0001913 or RHECIAT_CH0003809 or MetaCyc_GH4T_1912_MONOMER or MetaCyc_GH4T_3808_MONOMER

59. GTP diphosphohydrolase (diphosphate-forming), EC 3.5.4.25, 3.6.1.19, 3.6.1.55, 3.6.1.8, 3.6.1.9
   H2O + GTP <-> H(+) + diphosphate(3-) + GMP(3-)  (intracellular)
   Genes: RHECIAT_CH0002068 or RHECIAT_CH0000400

60. ATP:sulfate adenylyltransferase, EC 2.7.7.4
   H(+) + ATP + sulfate <-> diphosphate(3-) + adenosine 5'-phosphosulfate  (intracellular)
   Genes: RHECIAT_CH0001211 or RHECIAT_CH0001212 or MetaCyc_GH4T_1210_MONOMER or MetaCyc_GH4T_1211_MONOMER

61. ATP:adenylylsulfate 3'-phosphotransferase, EC 2.7.1.25
   H(+) + 3'-phosphoadenosine-5'-phosphosulfate + ADP <-> adenosine 5'-phosphosulfate + ATP  (intracellular)
   Genes: RHECIAT_CH0003571 or MetaCyc_GH4T_1210_MONOMER

62. XTP pyrophosphohydrolase, EC 3.6.1.-, 3.6.1.19
   H(+) + diphosphate(3-) + 5'-xanthylate(2-) <-> XTP(3-) + H2O  (intracellular)
   Genes: RHECIAT_CH0000400

63. ATP diphosphohydrolase (diphosphate-forming), EC 3.6.1.8, 6.5.1.1, 6.5.1.3
   H2O + ATP <-> H(+) + diphosphate(3-) + AMP  (intracellular)
   Genes: RHECIAT_CH0002068

64. 2'-Deoxyinosine-5'-triphosphate pyrophosphohydrolase, EC 3.6.1.-, 3.6.1.19
   dITP + H2O <-> H(+) + diphosphate(3-) + dIMP  (intracellular)
   Genes: RHECIAT_CH0000400

65. GTP diphosphate-lyase (cyclizing; 3',5'-cyclic-GMP-forming), EC 4.6.1.1, 4.6.1.2
   diphosphate(3-) + 3',5'-cyclic GMP(1-) <-> GTP  (intracellular)
   Genes: RHECIAT_CH0001286 or RHECIAT_CH0001562 or RHECIAT_CH0002267 or RHECIAT_CH0002597 or RHECIAT_CH0002668 or RHECIAT_CH0002833 or RHECIAT_CH0003853 or RHECIAT_CH0003874 or RHECIAT_CH0003974 or RHECIAT_CH0003987 or RHECIAT_PA0000045 or RHECIAT_PA0000051 or RHECIAT_PA0000053 or MetaCyc_GH4T_2086_MONOMER

66. 1-(5'-Phosphoribosyl)-5-amino-4-imidazolecarboxamide:pyrophosphate phosphoribosyltransferase, EC 2.4.2.7
   5-phosphoribosyl diphosphate + 5-amino-4-imidazolecarboxyamide <-> diphosphate(3-) + 5-amino-1-(5-phospho-D-ribosyl)imidazole-4-carboxamide(2-)  (intracellular)
   Genes: RHECIAT_CH0003194 or RHECIAT_PB0000373

67. 1-(5'-Phosphoribosyl)-5-amino-4-(N-succinocarboxamide)-imidazole AMP-lyase, EC 4.3.2.2
   (2S)-2-[5-amino-1-(5-O-phosphonato-beta-D-ribosyl)imidazole-4-carboxamido]succinate <-> 5-amino-1-(5-phospho-D-ribosyl)imidazole-4-carboxamide(2-) + fumarate(2-)  (intracellular)
   Genes: RHECIAT_CH0002383 or MetaCyc_GH4T_2382_MONOMER

68. Xanthosine 5'-phosphate phosphohydrolase, EC 3.1.3.5
   H2O + 5'-xanthylate(2-) <-> xanthosine + phosphate  (intracellular)
   Genes: RHECIAT_CH0001913 or RHECIAT_CH0003809 or MetaCyc_GH4T_1912_MONOMER or MetaCyc_GH4T_3808_MONOMER

69. Xanthosine:orthophosphate ribosyltransferase, EC 2.4.2.-, 2.4.2.1
   9H-xanthine + alpha-D-ribose 1-phosphate(2-) <-> xanthosine + phosphate  (intracellular)
   Genes: RHECIAT_CH0000237 or MetaCyc_GH4T_237_MONOMER

70. Xanthosine ribohydrolase, EC 3.2.2.1
   H2O + xanthosine <-> 9H-xanthine + beta-D-ribose  (intracellular)
   Genes: RHECIAT_CH0000405

71. Adenosine ribohydrolase, EC 3.2.2.1, 3.2.2.7, 3.2.2.8
   H2O + adenosine <-> adenine + beta-D-ribose  (intracellular)
   Genes: RHECIAT_CH0000405 or RHECIAT_CH0000237

72. Inosine ribohydrolase, EC 3.2.2.1, 3.2.2.2, 3.2.2.8
   H2O + inosine <-> hypoxanthine + beta-D-ribose  (intracellular)
   Genes: RHECIAT_CH0000405

73. Guanosine ribohydrolase, EC 3.2.2.1, 3.2.2.2, 3.2.2.8
   H2O + guanosine <-> guanine + beta-D-ribose  (intracellular)
   Genes: RHECIAT_CH0000405

74. Guanine aminohydrolase, EC 3.5.4.3
   H(+) + H2O + guanine <-> NH4(+) + 9H-xanthine  (intracellular)
   Genes: RHECIAT_CH0003291 or MetaCyc_GH4T_2068_MONOMER or MetaCyc_GH4T_3290_MONOMER or MetaCyc_GH4T_3679_MONOMER

75. hypoxanthine:NAD+ oxidoreductase, EC 1.1.1.204, 1.17.1.4
   H2O + hypoxanthine + NAD(+) <-> H(+) + NADH(2-) + 9H-xanthine  (intracellular)
   Genes: RHECIAT_CH0003283 or RHECIAT_CH0003284 or MetaCyc_GH4T_3284_MONOMER or MetaCyc_GH4T_3282_MONOMER or MetaCyc_GH4T_3283_MONOMER

76. xanthine:NAD+ oxidoreductase, EC 1.1.1.204, 1.17.1.4
   H(+) + NADH(2-) + 7,9-dihydro-1H-purine-2,6,8(3H)-trione <-> 9H-xanthine + H2O + NAD(+)  (intracellular)
   Genes: RHECIAT_CH0003283 or RHECIAT_CH0003284

77. Hypoxanthine:oxygen oxidoreductase, EC 1.17.1.4, 1.17.3.2, 1.2.3.11
   H2O + hypoxanthine + dioxygen <-> 9H-xanthine + hydrogen peroxide  (intracellular)
   Genes: RHECIAT_CH0003283 or RHECIAT_CH0003284

78. Xanthine:oxygen oxidoreductase, EC 1.17.3.2
   hydrogen peroxide + 7,9-dihydro-1H-purine-2,6,8(3H)-trione <-> 9H-xanthine + H2O + dioxygen  (intracellular)
   Genes: RHECIAT_CH0003283 or RHECIAT_CH0003284

79. guanosine:phosphate alpha-D-ribosyltransferase, EC 2.4.2.1, 2.4.2.15
   guanine + alpha-D-ribose 1-phosphate(2-) <-> guanosine + phosphate  (intracellular)
   Genes: RHECIAT_CH0000237 or MetaCyc_GH4T_237_MONOMER

80. inosine:phosphate alpha-D-ribosyltransferase, EC 2.4.2.1, 2.4.2.15, 2.4.2.44
   hypoxanthine + alpha-D-ribose 1-phosphate(2-) <-> inosine + phosphate  (intracellular)
   Genes: RHECIAT_CH0000237 or MetaCyc_GH4T_237_MONOMER

81. AMP phosphoribohydrolase, EC 3.2.2.4
   adenine + D-ribose 5-phosphate <-> AMP + H2O  (intracellular)
   Genes: RHECIAT_CH0001425 or MetaCyc_GH4T_1424_MONOMER

82. Adenosine:phosphate alpha-D-ribosyltransferase, EC 2.4.2.1, 2.4.2.28
   adenosine + phosphate <-> adenine + alpha-D-ribose 1-phosphate(2-)  (intracellular)
   Genes: RHECIAT_CH0000237 or RHECIAT_CH0000405 or MetaCyc_GH4T_237_MONOMER

83. D-Ribose 1,5-phosphomutase, EC 5.4.2.2, 5.4.2.7
   alpha-D-ribose 1-phosphate(2-) <-> D-ribose 5-phosphate  (intracellular)
   Genes: RHECIAT_CH0000243 or RHECIAT_CH0003865 or MetaCyc_GH4T_243_MONOMER

84. ATP:D-ribose-5-phosphate diphosphotransferase, EC 2.7.6.1
   H(+) + AMP + 5-phosphoribosyl diphosphate <-> ATP + D-ribose 5-phosphate  (intracellular)
   Genes: RHECIAT_CH0003181 or MetaCyc_GH4T_5783_MONOMER or MetaCyc_GH4T_3180_MONOMER

85. ADP-ribose ribophosphohydrolase, EC 3.6.1.-, 3.6.1.13, 3.6.1.21, 3.6.1.53
   H2O + ADP-D-ribose <-> 2 H(+) + AMP + D-ribose 5-phosphate  (intracellular)
   Genes: MetaCyc_GH4T_1552_MONOMER or MetaCyc_GH4T_2375_MONOMER

86. ATP:GDP phosphotransferase, EC 2.7.4.6, 2.7.4.8
   H(+) + GTP + ADP <-> ATP + GDP(2-)  (intracellular)
   Genes: RHECIAT_CH0001540 or RHECIAT_CH0003793

87. GTP phosphohydrolase, EC 3.6.1.15, 3.6.1.3, 3.6.1.5, 3.6.5.-, 3.6.5.1, 3.6.5.2, 3.6.5.3, 3.6.5.4, 3.6.5.5, 3.6.5.6, 3.6.5.n1
   H(+) + H2O + GTP <-> H(+) + GDP(2-) + phosphate  (intracellular)
   Genes: MetaCyc_GH4T_5878_MONOMER or MetaCyc_GH4T_5898_MONOMER or MetaCyc_GH4T_1731_MONOMER or MetaCyc_GH4T_1745_MONOMER or MetaCyc_GH4T_1746_MONOMER or MetaCyc_GH4T_4355_MONOMER

88. Allantoate amidinohydrolase, EC 3.5.3.4
   H2O + allantoate <-> urea + (-)-ureidoglycolate  (intracellular)

89. 1-(5-Phosphoribosyl)-5-amino-4-carboxyimidazole:L-aspartate ligase (ADP-forming), EC 6.3.2.6
   H(+) + (2S)-2-[5-amino-1-(5-O-phosphonato-beta-D-ribosyl)imidazole-4-carboxamido]succinate + ADP + phosphate <-> ATP + L-aspartate(1-) + 5-amino-1-(5-phosphonato-D-ribosyl)imidazole-4-carboxylate  (intracellular)
   Genes: RHECIAT_CH0002388 or RHECIAT_CH0003653 or MetaCyc_GH4T_2387_MONOMER or MetaCyc_GH4T_3652_MONOMER

90. 5-carboxyamino-1-(5-phospho-D-ribosyl)imidazole carboxymutase, EC 5.4.99.18
   5-amino-1-(5-phosphonato-D-ribosyl)imidazole-4-carboxylate <-> 5-carboxylatoamino-1-(5-O-phosphonato-D-ribosyl)imidazole(3-)  (intracellular)
   Genes: RHECIAT_CH0003781

91. ATP:ADP phosphatransferase, EC 2.4.2.12, 2.7.4.6, 3.6.4.10
   ATP + ADP <-> ATP + ADP  (intracellular)
   Genes: RHECIAT_CH0001540 or RHECIAT_CH0003793

92. ATP:AMP phosphotransferase, EC 2.7.4.3
   AMP + ATP <-> 2 ADP  (intracellular)
   Genes: RHECIAT_CH0001770 or MetaCyc_GH4T_1769_MONOMER

93. ATP:IDP phosphotransferase, EC 2.7.4.6
   H(+) + ATP + IDP <-> ITP(3-) + ADP  (intracellular)
   Genes: RHECIAT_CH0001540

94. Allantoin amidohydrolase, EC 3.5.2.5
   H2O + Allantoin <-> H(+) + allantoate  (intracellular)
   Genes: RHECIAT_CH0000389 or MetaCyc_GH4T_389_MONOMER

95. 5-hydroxyisourate amidohydrolase, EC 3.5.2.17
   H(+) + 5-hydroxy-2-oxo-4-ureido-2,5-dihydro-1H-imidazole-5-carboxylate <-> 5-hydroxyisouric acid + H2O  (intracellular)
   Genes: RHECIAT_CH0003360

96. guanosine 3'-diphosphate 5'-triphosphate 5'-phosphohydrolase, EC 3.6.1.11, 3.6.1.40
   2 H(+) + guanosine 3',5'-bis(diphosphate) + phosphate <-> H(+) + guanosine 3'-diphosphate 5'-triphosphate + H2O  (intracellular)
   Genes: RHECIAT_CH0000874 or RHECIAT_CH0001560

97. ATP:GTP 3'-diphosphotransferase, EC 2.7.6.5
   H(+) + AMP + guanosine 3'-diphosphate 5'-triphosphate <-> ATP + GTP  (intracellular)
   Genes: MetaCyc_GH4T_1452_MONOMER

98. 2',3'-Cyclic GMP 3'-nucleotidohydrolase, EC 3.1.4.16
   H2O + 2',3'-cyclic GMP <-> H(+) + 3'-GMP  (intracellular)
   Genes: RHECIAT_CH0001854

99. 2',3'-Cyclic AMP 3'-nucleotidohydrolase, EC 3.1.4.16
   H2O + 2',3'-cyclic AMP <-> H(+) + 3'-AMP  (intracellular)
   Genes: RHECIAT_CH0001854

100. ATP phosphohydrolase, EC 3.6.3.6
   H2O + ATP <-> H(+) + ADP + phosphate  (intracellular)
   Genes: RHECIAT_CH0002068 or MetaCyc_GH4T_5283_MONOMER or MetaCyc_GH4T_620_MONOMER or MetaCyc_GH4T_691_MONOMER or MetaCyc_GH4T_693_MONOMER or MetaCyc_GH4T_3317_MONOMER or MetaCyc_GH4T_400_MONOMER

101. ATP:dIDP phosphotransferase, EC 2.7.4.6
   dIDP + ATP <-> dITP + ADP  (intracellular)
   Genes: RHECIAT_CH0001540

102. ATP:adenosine 5'-phosphotransferase, EC 2.7.1.20, 2.7.1.74
   H(+) + AMP + ADP <-> adenosine + ATP  (intracellular)
   Genes: RHECIAT_CH0001913 or RHECIAT_CH0003809

103. Adenosine 5'-monophosphate phosphohydrolase, EC 3.1.3.1, 3.1.3.2, 3.1.3.31, 3.1.3.5, 3.1.3.6, 3.6.1.11, 3.6.1.5, 3.6.1.9
   adenosine + phosphate <-> AMP + H2O  (intracellular)
   Genes: RHECIAT_CH0001913 or RHECIAT_CH0003809 or MetaCyc_GH4T_1912_MONOMER or MetaCyc_GH4T_3808_MONOMER

Genes: RHECIAT_CH0003793, RHECIAT_CH0001540, MetaCyc_GH4T_3792_MONOMER, RHECIAT_CH0003181, MetaCyc_GH4T_5783_MONOMER, MetaCyc_GH4T_3180_MONOMER, RHECIAT_CH0000243, RHECIAT_CH0003865, MetaCyc_GH4T_243_MONOMER, RHECIAT_CH0001839, RHECIAT_CH0003988, RHECIAT_CH0003989, RHECIAT_PA0000276, RHECIAT_CH0001499, MetaCyc_GH4T_6125_MONOMER, MetaCyc_GH4T_1498_MONOMER, RHECIAT_CH0000977, MetaCyc_GH4T_976_MONOMER, RHECIAT_CH0001555, RHECIAT_CH0003236, RHECIAT_CH0004399, MetaCyc_GH4T_1554_MONOMER, RHECIAT_CH0001556, MetaCyc_GH4T_1555_MONOMER, MetaCyc_GH4T_4398_MONOMER, RHECIAT_CH0002383, MetaCyc_GH4T_2382_MONOMER, RHECIAT_CH0002388, RHECIAT_CH0003653, MetaCyc_GH4T_2387_MONOMER, MetaCyc_GH4T_3652_MONOMER, RHECIAT_CH0000147, RHECIAT_CH0001286, RHECIAT_CH0001562, RHECIAT_CH0002267, RHECIAT_CH0002597, RHECIAT_CH0002668, RHECIAT_CH0002833, RHECIAT_CH0003853, RHECIAT_CH0003874, RHECIAT_CH0003974, RHECIAT_CH0003987, RHECIAT_PA0000045, RHECIAT_PA0000051, RHECIAT_PA0000053, MetaCyc_GH4T_5909_MONOMER, MetaCyc_GH4T_2086_MONOMER, MetaCyc_GH4T_2649_MONOMER, MetaCyc_GH4T_2696_MONOMER, MetaCyc_GH4T_2960_MONOMER, MetaCyc_GH4T_3906_MONOMER, MetaCyc_GH4T_5833_MONOMER, MetaCyc_GH4T_5839_MONOMER, MetaCyc_GH4T_5841_MONOMER, MetaCyc_GH4T_5912_MONOMER, MetaCyc_GH4T_1285_MONOMER, MetaCyc_GH4T_1561_MONOMER, MetaCyc_GH4T_2195_MONOMER, MetaCyc_GH4T_2266_MONOMER, MetaCyc_GH4T_2596_MONOMER, MetaCyc_GH4T_2667_MONOMER, MetaCyc_GH4T_2790_MONOMER, MetaCyc_GH4T_2820_MONOMER, MetaCyc_GH4T_2832_MONOMER, MetaCyc_GH4T_3852_MONOMER, MetaCyc_GH4T_3873_MONOMER, MetaCyc_GH4T_3874_MONOMER, MetaCyc_GH4T_3907_MONOMER, MetaCyc_GH4T_3973_MONOMER, MetaCyc_GH4T_3986_MONOMER, RHECIAT_CH0001452, RHECIAT_CH0001741, RHECIAT_CH0001742, RHECIAT_CH0001773, RHECIAT_CH0000006, RHECIAT_CH0000163, RHECIAT_CH0000190, RHECIAT_CH0000356, RHECIAT_CH0001525, RHECIAT_CH0001699, RHECIAT_CH0002244, RHECIAT_CH0002983, RHECIAT_CH0004411, RHECIAT_PA0000321, MetaCyc_GH4T_1539_MONOMER, MetaCyc_GH4T_1838_MONOMER, MetaCyc_GH4T_3987_MONOMER, MetaCyc_GH4T_3988_MONOMER, RHECIAT_CH0001770, MetaCyc_GH4T_1769_MONOMER, RHECIAT_CH0003588, RHECIAT_CH0004205, MetaCyc_GH4T_4204_MONOMER, MetaCyc_GH4T_3587_MONOMER, RHECIAT_CH0001913, RHECIAT_CH0003809, MetaCyc_GH4T_1912_MONOMER, MetaCyc_GH4T_3808_MONOMER, RHECIAT_CH0003194, RHECIAT_PB0000373, MetaCyc_GH4T_5778_MONOMER, MetaCyc_GH4T_3193_MONOMER, RHECIAT_CH0000242, MetaCyc_GH4T_242_MONOMER, RHECIAT_CH0000237, MetaCyc_GH4T_237_MONOMER, RHECIAT_CH0001425, MetaCyc_GH4T_1424_MONOMER, RHECIAT_CH0000405, RHECIAT_CH0003252, RHECIAT_CH0003664, MetaCyc_GH4T_3251_MONOMER, MetaCyc_GH4T_3663_MONOMER, RHECIAT_CH0000879, MetaCyc_GH4T_2291_MONOMER, MetaCyc_GH4T_2533_MONOMER, MetaCyc_GH4T_878_MONOMER, RHECIAT_CH0000334, RHECIAT_CH0004193, MetaCyc_GH4T_334_MONOMER, MetaCyc_GH4T_278_MONOMER, MetaCyc_GH4T_378_MONOMER, MetaCyc_GH4T_3888_MONOMER, MetaCyc_GH4T_4192_MONOMER, RHECIAT_CH0004071, MetaCyc_GH4T_4070_MONOMER, RHECIAT_CH0001840, MetaCyc_GH4T_1839_MONOMER, RHECIAT_CH0001516, MetaCyc_GH4T_1515_MONOMER, RHECIAT_CH0003291, MetaCyc_GH4T_2068_MONOMER, MetaCyc_GH4T_3290_MONOMER, MetaCyc_GH4T_3679_MONOMER, RHECIAT_CH0000389, MetaCyc_GH4T_389_MONOMER, RHECIAT_CH0003548, RHECIAT_CH0003551, RHECIAT_CH0003553, MetaCyc_GH4T_3547_MONOMER, MetaCyc_GH4T_3550_MONOMER, MetaCyc_GH4T_3552_MONOMER, RHECIAT_CH0003361, MetaCyc_GH4T_3360_MONOMER, RHECIAT_CH0003360, RHECIAT_CH0001453, MetaCyc_GH4T_1452_MONOMER, RHECIAT_CH0000874, RHECIAT_CH0001560, RHECIAT_CH0001211, RHECIAT_CH0001212, MetaCyc_GH4T_1210_MONOMER, MetaCyc_GH4T_1211_MONOMER, RHECIAT_CH0003283, RHECIAT_CH0003284, MetaCyc_GH4T_3284_MONOMER, MetaCyc_GH4T_3282_MONOMER, MetaCyc_GH4T_3283_MONOMER, RHECIAT_CH0002389, RHECIAT_CH0002391, RHECIAT_CH0002396, MetaCyc_GH4T_2388_MONOMER, MetaCyc_GH4T_2390_MONOMER, MetaCyc_GH4T_2395_MONOMER, RHECIAT_CH0002068, RHECIAT_CH0000400, RHECIAT_CH0001854, RHECIAT_CH0001903, MetaCyc_GH4T_1902_MONOMER, MetaCyc_GH4T_5283_MONOMER, MetaCyc_GH4T_620_MONOMER, MetaCyc_GH4T_691_MONOMER, MetaCyc_GH4T_693_MONOMER, MetaCyc_GH4T_3317_MONOMER, MetaCyc_GH4T_400_MONOMER, RHECIAT_CH0000126, MetaCyc_GH4T_126_MONOMER, RHECIAT_CH0003782, MetaCyc_GH4T_3781_MONOMER, RHECIAT_CH0003781, RHECIAT_CH0003571, MetaCyc_GH4T_3780_MONOMER, MetaCyc_GH4T_1552_MONOMER, MetaCyc_GH4T_2375_MONOMER, MetaCyc_GH4T_5878_MONOMER, MetaCyc_GH4T_5898_MONOMER, MetaCyc_GH4T_1731_MONOMER, MetaCyc_GH4T_1745_MONOMER, MetaCyc_GH4T_1746_MONOMER, MetaCyc_GH4T_4355_MONOMER

Subsystem: Purine metabolism